KBase model GCF_000511405.1: Vitamin B6 metabolism
Organism: Paenibacillus larvae subsp. larvae DSM 25430
4 reactions and 6 genes.
The model file names no subsystems; reactions are grouped by the subsystem or pathway that their identifiers have in BiGG, VMH, KEGG or MetaCyc, so a group may be only a fragment of its pathway.

1. D-erythrose 4-phosphate:NAD+ oxidoreductase, EC 1.2.1.72
   H2O + NAD + D-Erythrose4-phosphate => NADH + 2 H+ + 4-Phosphoerythronate  (cytosol)
   Genes: ERIC2_RS02960 and ERIC2_RS01325
   KEGG R01825

2. O-Phospho-4-hydroxy-L-threonine phospho-lyase (adding water), EC 4.2.3.1
   H2O + 4-(Phosphonooxy)-threonine => Phosphate + 4-Hydroxy-L-threonine  (cytosol)
   Genes: ERIC2_RS13460
   KEGG R05086

3. Pyridoxal 5-phosphate synthase
   L-Glutamine + Glyceraldehyde3-phosphate + D-Ribulose5-phosphate => 3 H2O + Phosphate + Pyridoxal phosphate + L-Glutamate + H+  (cytosol)
   Genes: ERIC2_RS00075 or ERIC2_RS00070

4. O-Phospho-4-hydroxy-L-threonine:2-oxoglutarate aminotransferase, EC 2.6.1.52
   2-Oxoglutarate + 4-(Phosphonooxy)-threonine <=> L-Glutamate + 2-Oxo-3-hydroxy-4-phosphobutanoate  (cytosol)
   Genes: ERIC2_RS16745
   KEGG R05085

Genes: ERIC2_RS02960, ERIC2_RS01325, ERIC2_RS13460, ERIC2_RS00075, ERIC2_RS00070, ERIC2_RS16745